Cardiolipin Biosynthesis CL(22:6(4Z,7Z,10Z,13Z,16Z,19Z)/20:5(5Z,8Z,11Z,14Z,17Z)/22:5(4Z,7Z,10Z,13Z,16Z)/18:4(6Z,9Z,12Z,15Z)) (SMP0252807)

Organism: Homo sapiens
Category: Metabolite Pathway / Metabolic

Reactions among these elements:
1. Dihydroxyacetone phosphate + NADH => Glycerol 3-phosphate + NAD; catalysed by Glycerol-3-phosphate dehydrogenase [NAD(+)], cytoplasmic (GPD1)
2. Docosahexaenoyl-CoA + Glycerol 3-phosphate => Coenzyme A + LysoPA(22:6(4Z,7Z,10Z,13Z,16Z,19Z)/0:0); catalysed by Glycerol-3-phosphate acyltransferase (GPAM)

Proteins:
Glycerol-3-phosphate dehydrogenase [NAD(+)], cytoplasmic (GPD1, P21695); 1-Acyl-sn-glycerol-3-phosphate acyltransferase epsilon (AGPAT5, Q9NUQ2); Phosphatidate cytidylyltransferase 2 (CDS2, O95674); CDP-diacylglycerol--glycerol-3-phosphate 3-phosphatidyltransferase, mitochondrial (PGS1, Q32NB8); Phosphatidylglycerophosphatase and protein-tyrosine phosphatase 1 (PTPMT1, Q8WUK0); Cardiolipin synthase (CRLS1, Q9UJA2); Glycerol-3-phosphate acyltransferase

Genes in the diagram:
GPAM

Metabolites:
Coenzyme A; Cytidine monophosphate; Cytidine triphosphate; Dihydroxyacetone phosphate; Docosahexaenoyl-CoA; Eicosapentaenoyl-CoA; Glycerol 3-phosphate; Hydrogen Ion; LysoPA(22:6(4Z,7Z,10Z,13Z,16Z,19Z)/0:0); NAD; NADH; PA(22:6(4Z,7Z,10Z,13Z,16Z,19Z)/20:5(5Z,8Z,11Z,14Z,17Z)); PG(16:0/16:0); Phosphate; Pyrophosphate; Water

Summary:
Cardiolipin (CL) is an important component of the inner mitochondrial membrane where it constitutes about 20% of the total lipid composition. It is essential for the optimal function of numerous enzymes that are involved in mitochondrial energy metabolism (Wikipedia). Cardiolipin biosynthesis occurs mainly in the mitochondria, but there also exists an alternative synthesis route for CDP-diacylglycerol that takes place in the endoplasmic reticulum. This second route may supplement this pathway. All membrane-localized enzymes are coloured dark green in the image. First, dihydroxyacetone phosphate (or glycerone phosphate) from glycolysis is used by the cytosolic enzyme glycerol-3-phosphate dehydrogenase [NAD(+)] to synthesize sn-glycerol 3-phosphate. Second, the mitochondrial outer membrane enzyme glycerol-3-phosphate acyltransferase esterifies an acyl-group to the sn-1 position of sn-glycerol 3-phosphate to form 1-acyl-sn-glycerol 3-phosphate (lysophosphatidic acid or LPA). Third, the enzyme 1-acyl-sn-glycerol-3-phosphate acyltransferase converts LPA into phosphatidic acid (PA or 1,2-diacyl-sn-glycerol 3-phosphate) by esterifying an acyl-group to the sn-2 position of the glycerol backbone. PA is then transferred to the inner mitochondrial membrane to continue cardiolipin synthesis. Fourth, magnesium-dependent phosphatidate cytidylyltransferase catalyzes the conversion of PA into CDP-diacylglycerol. Fifth, CDP-diacylglycerol--glycerol-3-phosphate 3-phosphatidyltransferase synthesizes phosphatidylglycerophosphate (PGP). Sixth, phosphatidylglycerophosphatase and protein-tyrosine phosphatase dephosphorylates PGP to form phosphatidylglycerol (PG). Last, cardiolipin synthase catalyzes the synthesis of cardiolipin by transferring a phosphatidyl group from a second CDP-diacylglycerol to PG. It requires a divalent metal cation cofactor.

References:
PMID 16678169, PMID 21173190, PMID 22409430, PMID 16460752, PMID 24549054, PMID 7772607, PMID 14702039, PMID 17974005